A KEGG organism pathway
Organism: Mycoplasma capricolum subsp. capripneumoniae 9231-Abomsa (Prokaryotes > Bacteria > Mycoplasmatota > Mycoplasma)
Derived from the reference map by orthology, which does not show that the pathway is active here.

## Reactions
  2-Oxoglutarate => Succinyl-CoA. 2-Oxoglutarate + CoA + NAD+ <=> Succinyl-CoA + CO2 + NADH + H+ (R08549, EC 1.2.1.105). Catalysed by dihydrolipoyl dehydrogenase: dldh (MCCP01_0284), pdhD (MCCP01_0510).
  2-Oxoadipate => Glutaryl-CoA. 2-Oxoadipate + CoA + NAD+ <=> Glutaryl-CoA + CO2 + NADH + H+ (R01933, EC 1.2.1.-). Catalysed by dihydrolipoyl dehydrogenase: dldh, pdhD.
  Pyruvate => Acetyl-CoA. Pyruvate + CoA + NAD+ <=> Acetyl-CoA + CO2 + NADH + H+ (R00209, EC 1.2.1.104). Catalysed by pyruvate dehydrogenase E1 component subunit alpha: pdhA (MCCP01_0281); pyruvate dehydrogenase E1 component subunit beta: pdhB (MCCP01_0282); dihydrolipoyl dehydrogenase: dldh, pdhD; pyruvate dehydrogenase E2 component (dihydrolipoyllysine-residue acetyltransferase): pdhC (MCCP01_0283).
  3-Methyl-2-oxobutanoic acid => 2-Methylpropanoyl-CoA. 3-Methyl-2-oxobutanoic acid + CoA + NAD+ <=> 2-Methylpropanoyl-CoA + CO2 + NADH + H+ (R01210, EC 1.2.1.25). Catalysed by dihydrolipoyl dehydrogenase: dldh, pdhD.
  (S)-3-Methyl-2-oxopentanoic acid => (S)-2-Methylbutanoyl-CoA. (S)-3-Methyl-2-oxopentanoic acid + CoA + NAD+ <=> (S)-2-Methylbutanoyl-CoA + CO2 + NADH + H+ (R03171, EC 1.2.1.25). Catalysed by dihydrolipoyl dehydrogenase: dldh, pdhD.
  4-Methyl-2-oxopentanoate => 3-Methylbutanoyl-CoA. 4-Methyl-2-oxopentanoate + CoA + NAD+ <=> 3-Methylbutanoyl-CoA + CO2 + NADH + H+ (R01651, EC 1.2.1.25). Catalysed by dihydrolipoyl dehydrogenase: dldh, pdhD.

Name of this pathway: 2-Oxocarboxylic acid metabolism - Mycoplasma capricolum subsp. capripneumoniae 9231-Abomsa
KEGG pathway mcac01210
Class: Pathway map

## Modules complete in this genome
  Pyruvate oxidation, pyruvate => acetyl-CoA (M00307)
